Recon2.2_FBC_gene_names_fixed (PhysiCelldFBA/dfba_sbml_models): Steroid biosynthesis
Organism: an organism or community that the file does not name
6 reactions and 7 genes.
The model file names no subsystems; reactions are grouped by the subsystem or pathway that their identifiers have in BiGG, VMH, KEGG or MetaCyc, so a group may be only a fragment of its pathway.

reaction | equation | compartment | EC | gene rule | PMID
C14STRr: C-14 sterol reductase | 4,4-dimethyl-5alpha-cholesta-8,14,24-trien-3beta-ol + proton + NADPH(4-) -> 14-demethyllanosterol + NADP(3-) | endoplasmic reticulum | - | HGNC_11863 | -
LNSTLSr: lanosterol synthase | (S)-2,3-epoxysqualene -> lanosterol | endoplasmic reticulum | 5.4.99.7 | HGNC_6708 | -
MEVK1x: mevalonate kinase (atp) | ATP(4-) + (R)-mevalonate -> (R)-5-phosphonatomevalonate(3-) + ADP(3-) + proton | peroxisome | 2.7.1.36 | HGNC_7530 | -
PMEVKx: phosphomevalonate kinase | (R)-5-phosphonatomevalonate(3-) + ATP(4-) -> (R)-5-diphosphomevalonic acid + ADP(3-) | peroxisome | 2.7.4.2 | HGNC_9141 | -
DPMVDx: diphosphomevalonate decarboxylase | (R)-5-diphosphomevalonic acid + ATP(4-) -> ADP(3-) + carbon dioxide + isopentenyl diphosphate(3-) + hydrogenphosphate | peroxisome | 4.1.1.33 | HGNC_7529 | -
IPDDIx: isopentenyl-diphosphate D-isomerase | isopentenyl diphosphate(3-) <-> prenyl diphosphate(3-) | peroxisome | 5.3.3.2 | HGNC_23487 or HGNC_5387 | -

Genes: HGNC_11863, HGNC_7529, HGNC_23487, HGNC_5387, HGNC_6708, HGNC_7530, HGNC_9141